Methane metabolism - Rhodothermus marinus SG0.5JP17-172
KEGG pathway rmg00680
Organism: Rhodothermus marinus SG0.5JP17-172 (Prokaryotes > Bacteria > Rhodothermota > Rhodothermus)
Derived from the reference map by orthology, which does not show that the pathway is active here.
Class: Metabolism > Energy metabolism

Formaldehyde assimilation, serine pathway (module M00346, partly present)
1) Glycine => L-Serine. 5,10-Methylenetetrahydrofolate + Glycine + H2O <=> Tetrahydrofolate + L-Serine (R00945, EC 2.1.2.1). Catalysed by glycine hydroxymethyltransferase: Rhom172_0125.
2) L-Serine => Hydroxypyruvate. Reaction R00588. No gene is listed for this step.
3) Hydroxypyruvate => D-Glycerate. Reaction R01388. No gene is listed for this step.
4) D-Glycerate => 2-Phospho-D-glycerate. D-Glycerate + ATP <=> 2-Phospho-D-glycerate + ADP (R08572, EC 2.7.1.165). Catalysed by glycerate 2-kinase: Rhom172_1922.
5) 2-Phospho-D-glycerate <=> Phosphoenolpyruvate. 2-Phospho-D-glycerate <=> Phosphoenolpyruvate + H2O (R00658, EC 4.2.1.11). Catalysed by enolase 1/2/3: Rhom172_1098.
6) Phosphoenolpyruvate => Oxaloacetate. Orthophosphate + Oxaloacetate <=> H2O + Phosphoenolpyruvate + CO2 (R00345, EC 4.1.1.31). Catalysed by phosphoenolpyruvate carboxylase: Rhom172_1125.
7) Oxaloacetate => (S)-Malate. (S)-Malate + NAD+ <=> Oxaloacetate + NADH + H+ (R00342, EC 1.1.1.37). Catalysed by malate dehydrogenase: Rhom172_1954.
8) (S)-Malate => L-Malyl-CoA. Reaction R01256. No gene is listed for this step.
9) L-Malyl-CoA => Glyoxylate. Reaction R00473. No gene is listed for this step.
10) Glyoxylate => Glycine. Reaction R00588. No gene is listed for this step.

Coenzyme M biosynthesis (module M00358, partly present)
1) Phosphoenolpyruvate => (2R)-O-Phospho-3-sulfolactate. (2R)-O-Phospho-3-sulfolactate <=> Sulfite + Phosphoenolpyruvate (R07476, EC 4.4.1.19). Catalysed by phosphosulfolactate synthase: Rhom172_0022.
2) (2R)-O-Phospho-3-sulfolactate => (2R)-3-Sulfolactate. (2R)-O-Phospho-3-sulfolactate + H2O <=> (2R)-3-Sulfolactate + Orthophosphate (R05789, EC 3.1.3.71). Catalysed by 2-phosphosulfolactate phosphatase: Rhom172_1761.
3) (2R)-3-Sulfolactate => 3-Sulfopyruvate. (2R)-3-Sulfolactate + NAD+ <=> 3-Sulfopyruvate + NADH + H+ (R07136, EC 1.1.1.37). Catalysed by malate dehydrogenase: Rhom172_1954.
4) 3-Sulfopyruvate => Sulfoacetaldehyde. Reaction R05774. No gene is listed for this step.
5) Sulfoacetaldehyde => Coenzyme M. Reaction R09153. No gene is listed for this step.

Serine biosynthesis, glycerate-3P => serine (module M00020, partly present)
1) 3-Phospho-D-glycerate => 3-Phosphonooxypyruvate. 3-Phospho-D-glycerate + NAD+ <=> 3-Phosphonooxypyruvate + NADH + H+ (R01513, EC 1.1.1.95). Catalysed by D-3-phosphoglycerate dehydrogenase / 2-oxoglutarate reductase: Rhom172_0700, Rhom172_1532.
2) 3-Phosphonooxypyruvate => O-Phospho-L-serine. O-Phospho-L-serine + 2-Oxoglutarate <=> 3-Phosphonooxypyruvate + L-Glutamate (R04173, EC 2.6.1.52). Catalysed by phosphoserine aminotransferase: Rhom172_0701.
3) O-Phospho-L-serine => L-Serine. Reaction R00582. No gene is listed for this step.

Further reactions
  Acetate <=> Acetyl-CoA. ATP + Acetate + CoA <=> AMP + Diphosphate + Acetyl-CoA (R00235, EC 6.2.1.1). Catalysed by acetyl-CoA synthetase: Rhom172_1487, Rhom172_1557.
  Glycerone phosphate <=> D-Fructose 1,6-bisphosphate. D-Fructose 1,6-bisphosphate <=> Glycerone phosphate + D-Glyceraldehyde 3-phosphate (R01068, EC 4.1.2.13). Catalysed by fructose-bisphosphate aldolase, class I: Rhom172_0771.
  D-Fructose 1,6-bisphosphate => D-Fructose 6-phosphate. D-Fructose 1,6-bisphosphate + H2O <=> D-Fructose 6-phosphate + Orthophosphate (R00762, EC 3.1.3.11). Catalysed by fructose-1,6-bisphosphatase I: Rhom172_1260.
  D-Fructose 6-phosphate => D-Fructose 1,6-bisphosphate. ATP + D-Fructose 6-phosphate <=> ADP + D-Fructose 1,6-bisphosphate (R00756, EC 2.7.1.11). Catalysed by 6-phosphofructokinase 1: Rhom172_2331; ATP-dependent phosphofructokinase / diphosphate-dependent phosphofructokinase: Rhom172_0277.
  L-Serine => 5,10-Methylenetetrahydromethanopterin. L-Serine + 5,6,7,8-Tetrahydromethanopterin <=> 5,10-Methylenetetrahydromethanopterin + Glycine + H2O (R09099, EC 2.1.2.1). Catalysed by glycine hydroxymethyltransferase: Rhom172_0125.
  2-Phospho-D-glycerate <=> 3-Phospho-D-glycerate (R01518, EC 5.4.2.12). Catalysed by 2,3-bisphosphoglycerate-independent phosphoglycerate mutase: Rhom172_1792.
  Acetyl-CoA => Pyruvate. 2 Reduced ferredoxin + Acetyl-CoA + CO2 + 2 H+ <=> 2 Oxidized ferredoxin + Pyruvate + CoA (R01196, EC 1.2.7.1). Catalysed by pyruvate ferredoxin oxidoreductase alpha subunit: Rhom172_2600; pyruvate ferredoxin oxidoreductase beta subunit: Rhom172_2601; pyruvate ferredoxin oxidoreductase gamma subunit: Rhom172_2599.
